iRC1080 (opencobra/m_model_collection): Arginine and proline metabolism;Urea cycle and metabolism of amino groups
Organism: an organism or community that the file does not name
3 reactions and 1 gene.
The model file names no subsystems; reactions are grouped by the subsystem or pathway that their identifiers have in BiGG, VMH, KEGG or MetaCyc, so a group may be only a fragment of its pathway.

1. ornithine carbamoyltransferase (OCT), EC 2.1.3.3
   Carbamoyl phosphate + L-Ornithine <-> L-Citrulline + Phosphate  (cytosol)
   Genes: CRv4_Au5.s12.g2872.t1

2. ornithine carbamoyltransferase, chloroplast (OCTh), EC 2.1.3.3
   Carbamoyl phosphate + L-Ornithine <-> L-Citrulline + Phosphate  (chloroplast)
   Genes: CRv4_Au5.s12.g2872.t1

3. ornithine carbamoyltransferase, mitochondrial (OCTm), EC 2.1.3.3
   L-Ornithine + Carbamoyl phosphate <-> Phosphate + L-Citrulline  (mitochondria)
   Genes: CRv4_Au5.s12.g2872.t1